SRR9275557.asm1 (Gibbons-Lab/2021_microbiome_course_data): Alternate Carbon and Nitrogen source, Amines and Polyamines Metabolism
Organism: an organism or community that the file does not name
12 reactions and 1 gene.
The model file names no subsystems; reactions are grouped by the subsystem or pathway that their identifiers have in BiGG, VMH, KEGG or MetaCyc, so a group may be only a fragment of its pathway.

- Betaine aldehyde + H2O + NADP+ -> Glycine betaine + 2 H+ + NADPH in the cytosol. Betaine-aldehyde dehydrogenase (EC 1.2.1.8), no gene assigned.
- Choline sulfate + H2O -> Choline + H+ + Sulfate in the cytosol. CHOLINE-SULFATASE-RXN (EC 3.1.6.6), no gene assigned.
- Creatine cytosol + H2O -> Sarcosine + Urea in the cytosol. Creatinase, no gene assigned.
- O2 + Sarcosine + 5,6,7,8-Tetrahydrofolate -> Glycine + Hydrogen peroxide + 5,10-Methylenetetrahydrofolate in the cytosol. Sarcosine oxidase  tetrahydrofolate dependent, no gene assigned.
- L-Carnitine + NAD+ -> 3 dehydrocarnitine + H+ + NADH in the cytosol. Carnitine 3 dehydrogenase, no gene assigned.
- 3 dehydrocarnitine + Succinyl-CoA -> 3 dehydrocarnitine coenzyme A + Succinate in the cytosol. 3 oxoacid CoA transferase  Succinyl CoA dehydrocarnitine, no gene assigned.
- CoA + 3 dehydrocarnitine coenzyme A <-> Acetyl-CoA + Glycine betaine coenzyme A in the cytosol. Glycine betaine CoA C acetyltransferase, no gene assigned.
- Glycine betaine coenzyme A + H2O -> CoA + Glycine betaine + H+ in the cytosol. Glycine betaine CoA thioesterase, no gene assigned.
- Creatinine + H2O + H+ -> N Methylhydantoin + Ammonium in the cytosol. Creatinine iminohydrolase, encoded by k141_42_73.
- ATP + 2 H2O + N Methylhydantoin -> N Carbamoylsarcosine + ADP + 2 H+ + Phosphate in the cytosol. N methylhydantoinase  ATP hydrolysing, no gene assigned.
- N Carbamoylsarcosine + H2O + 2 H+ -> CO2 + Ammonium + Sarcosine in the cytosol. N carbamoylsarcosine amidohydrolase, no gene assigned.
- Gamma-glutamyl-gamma-butyraldehyde + H2O + NAD+ <-> Gamma-glutamyl-gamma aminobutyric acid + 2 H+ + NADH in the cytosol. Gamma glutamyl gamma aminobutyric acid dehydrogenase, no gene assigned.